A KEGG organism pathway
Organism: Lactobacillus kullabergensis (Prokaryotes > Bacteria > Bacilli > Lactobacillus)
Derived from the reference map by orthology, which does not show that the pathway is active here.
Only part of this genome's gene assignments is listed here.

Reaction sequence 1
(1) Acetyl-[acyl-carrier protein] + Malonyl-[acyl-carrier protein] => Acetoacetyl-[acp]. Acetyl-[acyl-carrier protein] + Malonyl-[acyl-carrier protein] <=> Acetoacetyl-[acp] + CO2 + Acyl-carrier protein (R04355, EC 2.3.1.179). Catalysed by 3-oxoacyl-[acyl-carrier-protein] synthase II: fabF (DKL58_07585).
(2) Acetoacetyl-[acp] => (3R)-3-Hydroxybutanoyl-[acyl-carrier protein]. (3R)-3-Hydroxybutanoyl-[acyl-carrier protein] + NADP+ <=> Acetoacetyl-[acp] + NADPH + H+ (R04533, EC 1.1.1.100). Catalysed by 3-oxoacyl-[acyl-carrier protein] reductase: DKL58_03150, fabG (DKL58_07590).
(3) (3R)-3-Hydroxybutanoyl-[acyl-carrier protein] => But-2-enoyl-[acyl-carrier protein]. (3R)-3-Hydroxybutanoyl-[acyl-carrier protein] <=> But-2-enoyl-[acyl-carrier protein] + H2O (R04428, EC 4.2.1.59). Catalysed by 3-hydroxyacyl-[acyl-carrier-protein] dehydratase: fabZ (DKL58_07575).
(4) But-2-enoyl-[acyl-carrier protein] => Butyryl-[acp]. Butyryl-[acp] + NAD+ <=> But-2-enoyl-[acyl-carrier protein] + NADH + H+ (R04429, EC 1.3.1.9). Catalysed by enoyl-[acyl-carrier protein] reductase II: fabK (DKL58_07600).
(5) Butyryl-[acp] + Malonyl-[acyl-carrier protein] => 3-Oxohexanoyl-[acp]. Butyryl-[acp] + Malonyl-[acyl-carrier protein] <=> 3-Oxohexanoyl-[acp] + CO2 + Acyl-carrier protein (R04952, EC 2.3.1.179). Catalysed by 3-oxoacyl-[acyl-carrier-protein] synthase II: fabF.
(6) 3-Oxohexanoyl-[acp] => (3R)-3-Hydroxyhexanoyl-[acyl-carrier protein]. (3R)-3-Hydroxyhexanoyl-[acyl-carrier protein] + NADP+ <=> 3-Oxohexanoyl-[acp] + NADPH + H+ (R04953, EC 1.1.1.100). Catalysed by 3-oxoacyl-[acyl-carrier protein] reductase: DKL58_03150, fabG.
(7) (3R)-3-Hydroxyhexanoyl-[acyl-carrier protein] => trans-Hex-2-enoyl-[acp]. (3R)-3-Hydroxyhexanoyl-[acyl-carrier protein] <=> trans-Hex-2-enoyl-[acp] + H2O (R04954, EC 4.2.1.59). Catalysed by 3-hydroxyacyl-[acyl-carrier-protein] dehydratase: fabZ.
(8) trans-Hex-2-enoyl-[acp] => Hexanoyl-[acp]. Hexanoyl-[acp] + NAD+ <=> trans-Hex-2-enoyl-[acp] + NADH + H+ (R04955, EC 1.3.1.9). Catalysed by enoyl-[acyl-carrier protein] reductase II: fabK.
(9) Hexanoyl-[acp] + Malonyl-[acyl-carrier protein] => 3-Oxooctanoyl-[acp]. Hexanoyl-[acp] + Malonyl-[acyl-carrier protein] <=> 3-Oxooctanoyl-[acp] + CO2 + Acyl-carrier protein (R04957, EC 2.3.1.179). Catalysed by 3-oxoacyl-[acyl-carrier-protein] synthase II: fabF.
(10) 3-Oxooctanoyl-[acp] => (3R)-3-Hydroxyoctanoyl-[acyl-carrier protein]. (3R)-3-Hydroxyoctanoyl-[acyl-carrier protein] + NADP+ <=> 3-Oxooctanoyl-[acp] + NADPH + H+ (R04536, EC 1.1.1.100). Catalysed by 3-oxoacyl-[acyl-carrier protein] reductase: DKL58_03150, fabG.
(11) (3R)-3-Hydroxyoctanoyl-[acyl-carrier protein] => trans-Oct-2-enoyl-[acp]. (3R)-3-Hydroxyoctanoyl-[acyl-carrier protein] <=> trans-Oct-2-enoyl-[acp] + H2O (R04537, EC 4.2.1.59). Catalysed by 3-hydroxyacyl-[acyl-carrier-protein] dehydratase: fabZ.
(12) trans-Oct-2-enoyl-[acp] => Octanoyl-[acp]. Octanoyl-[acp] + NAD+ <=> trans-Oct-2-enoyl-[acp] + NADH + H+ (R04958, EC 1.3.1.9). Catalysed by enoyl-[acyl-carrier protein] reductase II: fabK.
(13) Octanoyl-[acp] + Malonyl-[acyl-carrier protein] => 3-Oxodecanoyl-[acp]. Octanoyl-[acp] + Malonyl-[acyl-carrier protein] <=> 3-Oxodecanoyl-[acp] + CO2 + Acyl-carrier protein (R04960, EC 2.3.1.179). Catalysed by 3-oxoacyl-[acyl-carrier-protein] synthase II: fabF.
(14) 3-Oxodecanoyl-[acp] => (3R)-3-Hydroxydecanoyl-[acyl-carrier protein]. (3R)-3-Hydroxydecanoyl-[acyl-carrier protein] + NADP+ <=> 3-Oxodecanoyl-[acp] + NADPH (R04534, EC 1.1.1.100). Catalysed by 3-oxoacyl-[acyl-carrier protein] reductase: DKL58_03150, fabG.
(15) (3R)-3-Hydroxydecanoyl-[acyl-carrier protein] => trans-Dec-2-enoyl-[acp]. (3R)-3-Hydroxydecanoyl-[acyl-carrier protein] <=> trans-Dec-2-enoyl-[acp] + H2O (R04535, EC 4.2.1.59). Catalysed by 3-hydroxyacyl-[acyl-carrier-protein] dehydratase: fabZ.
(16) trans-Dec-2-enoyl-[acp] => Decanoyl-[acp]. Decanoyl-[acp] + NAD+ <=> trans-Dec-2-enoyl-[acp] + NADH + H+ (R04961, EC 1.3.1.9). Catalysed by enoyl-[acyl-carrier protein] reductase II: fabK.
(17) Decanoyl-[acp] + Malonyl-[acyl-carrier protein] => 3-Oxododecanoyl-[acp]. Decanoyl-[acp] + Malonyl-[acyl-carrier protein] <=> 3-Oxododecanoyl-[acp] + CO2 + Acyl-carrier protein (R04963, EC 2.3.1.179). Catalysed by 3-oxoacyl-[acyl-carrier-protein] synthase II: fabF.
(18) 3-Oxododecanoyl-[acp] => (3R)-3-Hydroxydodecanoyl-[acyl-carrier protein]. (3R)-3-Hydroxydodecanoyl-[acyl-carrier protein] + NADP+ <=> 3-Oxododecanoyl-[acp] + NADPH + H+ (R04964, EC 1.1.1.100). Catalysed by 3-oxoacyl-[acyl-carrier protein] reductase: DKL58_03150, fabG.
(19) (3R)-3-Hydroxydodecanoyl-[acyl-carrier protein] => trans-Dodec-2-enoyl-[acp]. (3R)-3-Hydroxydodecanoyl-[acyl-carrier protein] <=> trans-Dodec-2-enoyl-[acp] + H2O (R04965, EC 4.2.1.59). Catalysed by 3-hydroxyacyl-[acyl-carrier-protein] dehydratase: fabZ.
(20) trans-Dodec-2-enoyl-[acp] => Dodecanoyl-[acyl-carrier protein]. Dodecanoyl-[acyl-carrier protein] + NAD+ <=> trans-Dodec-2-enoyl-[acp] + NADH + H+ (R04724, EC 1.3.1.9). Catalysed by enoyl-[acyl-carrier protein] reductase II: fabK.
(21) Dodecanoyl-[acyl-carrier protein] + Malonyl-[acyl-carrier protein] => 3-Oxotetradecanoyl-[acp]. Dodecanoyl-[acyl-carrier protein] + Malonyl-[acyl-carrier protein] <=> 3-Oxotetradecanoyl-[acp] + CO2 + Acyl-carrier protein (R04726, EC 2.3.1.179). Catalysed by 3-oxoacyl-[acyl-carrier-protein] synthase II: fabF.
(22) 3-Oxotetradecanoyl-[acp] => (3R)-3-Hydroxytetradecanoyl-[acyl-carrier protein]. (3R)-3-Hydroxytetradecanoyl-[acyl-carrier protein] + NADP+ <=> 3-Oxotetradecanoyl-[acp] + NADPH + H+ (R04566, EC 1.1.1.100). Catalysed by 3-oxoacyl-[acyl-carrier protein] reductase: DKL58_03150, fabG.
(23) (3R)-3-Hydroxytetradecanoyl-[acyl-carrier protein] => trans-Tetradec-2-enoyl-[acp]. (3R)-3-Hydroxytetradecanoyl-[acyl-carrier protein] <=> trans-Tetradec-2-enoyl-[acp] + H2O (R04568, EC 4.2.1.59). Catalysed by 3-hydroxyacyl-[acyl-carrier-protein] dehydratase: fabZ.
(24) trans-Tetradec-2-enoyl-[acp] => Tetradecanoyl-[acp]. Tetradecanoyl-[acp] + NAD+ <=> trans-Tetradec-2-enoyl-[acp] + NADH + H+ (R04966, EC 1.3.1.9). Catalysed by enoyl-[acyl-carrier protein] reductase II: fabK.
(25) Tetradecanoyl-[acp] + Malonyl-[acyl-carrier protein] => 3-Oxohexadecanoyl-[acp]. Tetradecanoyl-[acp] + Malonyl-[acyl-carrier protein] <=> 3-Oxohexadecanoyl-[acp] + CO2 + Acyl-carrier protein (R04968, EC 2.3.1.179). Catalysed by 3-oxoacyl-[acyl-carrier-protein] synthase II: fabF.
(26) 3-Oxohexadecanoyl-[acp] => (3R)-3-Hydroxypalmitoyl-[acyl-carrier protein]. (3R)-3-Hydroxypalmitoyl-[acyl-carrier protein] + NADP+ <=> 3-Oxohexadecanoyl-[acp] + NADPH + H+ (R04543, EC 1.1.1.100). Catalysed by 3-oxoacyl-[acyl-carrier protein] reductase: DKL58_03150, fabG.
(27) (3R)-3-Hydroxypalmitoyl-[acyl-carrier protein] => trans-Hexadec-2-enoyl-[acp]. (3R)-3-Hydroxypalmitoyl-[acyl-carrier protein] <=> trans-Hexadec-2-enoyl-[acp] + H2O (R04544, EC 4.2.1.59). Catalysed by 3-hydroxyacyl-[acyl-carrier-protein] dehydratase: fabZ.
(28) trans-Hexadec-2-enoyl-[acp] => Hexadecanoyl-[acp]. Hexadecanoyl-[acp] + NAD+ <=> trans-Hexadec-2-enoyl-[acp] + NADH + H+ (R04969, EC 1.3.1.9). Catalysed by enoyl-[acyl-carrier protein] reductase II: fabK.

Reaction sequence 2 (genes listed for only part of it)
(1) Acetyl-CoA => Malonyl-CoA. ATP + Acetyl-CoA + HCO3- <=> ADP + Orthophosphate + Malonyl-CoA (R00742, EC 6.4.1.2). Catalysed by acetyl-CoA carboxylase, biotin carboxylase subunit: DKL58_07570; acetyl-CoA carboxylase carboxyl transferase subunit alpha: DKL58_07560; acetyl-CoA carboxylase carboxyl transferase subunit beta: DKL58_07565; acetyl-CoA carboxylase biotin carboxyl carrier protein: accB (DKL58_07580).
(2) Malonyl-CoA => Malonyl-[acyl-carrier protein]. Malonyl-CoA + Acyl-carrier protein <=> CoA + Malonyl-[acyl-carrier protein] (R01626, EC 2.3.1.39). Catalysed by [acyl-carrier-protein] S-malonyltransferase: DKL58_07595.
(3) From the substrate of step 1: Acetyl-CoA => Acetyl-[acyl-carrier protein]. Reaction R01624.
(4) Acetyl-[acyl-carrier protein] + Malonyl-[acyl-carrier protein] => Acetoacetyl-[acp]. Reaction R04355 (fabF), as in step 1 of reaction sequence 1.
* Alternative to steps 3-4: Acetyl-CoA + Malonyl-[acyl-carrier protein] => Acetoacetyl-[acp]. Acetyl-CoA + Malonyl-[acyl-carrier protein] <=> Acetoacetyl-[acp] + CoA + CO2 (R10707, EC 2.3.1.180). Catalysed by 3-oxoacyl-[acyl-carrier-protein] synthase III: DKL58_07610.

Further reactions
* 3-Oxohexanoyl-CoA <=> Butanoyl-CoA + Acetyl-CoA. Acetyl-CoA + Butanoyl-CoA <=> CoA + 3-Oxohexanoyl-CoA (R01177, EC 2.3.1.9). Catalysed by acetyl-CoA C-acetyltransferase: DKL58_02980.
* Acetoacetyl-CoA <=> Acetyl-CoA. 2 Acetyl-CoA <=> CoA + Acetoacetyl-CoA (R00238, EC 2.3.1.9). Catalysed by acetyl-CoA C-acetyltransferase: DKL58_02980.
* Hexadecanoyl-[acp] => 3-Oxostearoyl-[acp]. Hexadecanoyl-[acp] + Malonyl-[acyl-carrier protein] <=> 3-Oxostearoyl-[acp] + Acyl-carrier protein + CO2 (R07762, EC 2.3.1.179). Catalysed by 3-oxoacyl-[acyl-carrier-protein] synthase II: fabF.
* 3-Oxostearoyl-[acp] => (3R)-3-Hydroxyoctadecanoyl-[acyl-carrier protein]. 3-Oxostearoyl-[acp] + NADPH + H+ <=> (3R)-3-Hydroxyoctadecanoyl-[acyl-carrier protein] + NADP+ (R07763, EC 1.1.1.100). Catalysed by 3-oxoacyl-[acyl-carrier protein] reductase: DKL58_03150, fabG.
* (3R)-3-Hydroxyoctadecanoyl-[acyl-carrier protein] => (2E)-Octadecenoyl-[acp]. (3R)-3-Hydroxyoctadecanoyl-[acyl-carrier protein] <=> (2E)-Octadecenoyl-[acp] + H2O (R07764, EC 2.3.1.-, 4.2.1.-). Catalysed by 3-hydroxyacyl-[acyl-carrier-protein] dehydratase: fabZ.
* (2E)-Octadecenoyl-[acp] => Octadecanoyl-[acyl-carrier protein]. (2E)-Octadecenoyl-[acp] + NADH + H+ <=> Octadecanoyl-[acyl-carrier protein] + NAD+ (R07765, EC 1.3.1.9). Catalysed by enoyl-[acyl-carrier protein] reductase II: fabK.

Name of this pathway: Fatty acid metabolism - Lactobacillus kullabergensis
KEGG pathway lkl01212
Class: Pathway map

Modules complete in this genome
* Fatty acid biosynthesis, initiation (M00082)
* Fatty acid biosynthesis, elongation (M00083)
